Glycine, serine and threonine metabolism in Mycoplasma hyopneumoniae (strain J / ATCC 25934 / NCTC 10110)
Subsystem of Path2Models BMID000000141185, a genome-scale metabolic model of Mycoplasma hyopneumoniae (strain J / ATCC 25934 / NCTC 10110). It holds 5 reactions and 6 genes.
The model assigns no subsystems; reactions are grouped by the KEGG pathway of their KEGG reaction, so a group may be only a fragment of its pathway. Arrows are two-way because the pipeline did not curate directions.

- 3-phospho-D-glycerate <=> 2-phospho-D-glycerate in the intracellular. 2-Phospho-D-glycerate 2,3-phosphomutase (EC 5.4.2.1, 5.4.2.4), encoded by gpmI [MHJ_0595] or MetaCyc_GJ59_615_MONOMER.
- H(+) + NADH(2-) + lipoylprotein <=> dihydrolipoylprotein + NAD(+) in the intracellular. dihydrolipoylprotein:NAD+ oxidoreductase (EC 1.8.1.4), encoded by lpdA [MHJ_0504] or MHJ_RS03025 [MHJ_0572].
- NH4(+) + dihydrolipoylprotein + (6R)-5,10-methylenetetrahydrofolate <=> (6S)-5,6,7,8-tetrahydrofolate + S(8)-aminomethyldihydrolipoylprotein in the intracellular. S-aminomethyldihydrolipoylprotein:(6S)-tetrahydrofolate aminomethyltransferase (ammonia-forming) (EC 2.1.2.10), encoded by glyA [MHJ_0218].
- (6R)-5,10-methylenetetrahydrofolate + H2O + glycine <=> L-serine + (6S)-5,6,7,8-tetrahydrofolate in the intracellular. 5,10-Methylenetetrahydrofolate:glycine hydroxymethyltransferase (EC 2.1.2.1), encoded by glyA [MHJ_0218] or MetaCyc_GJ59_232_MONOMER.
- L-serine + glyoxylate <=> glycine + 3-hydroxypyruvate in the intracellular. L-Serine:glyoxylate aminotransferase (EC 2.6.1.45), encoded by glyA [MHJ_0218].

Genes: gpmI, MetaCyc_GJ59_615_MONOMER, glyA, MetaCyc_GJ59_232_MONOMER, lpdA, MHJ_RS03025